Cardiolipin Biosynthesis CL(18:2(9Z,12Z)/18:1(9Z)/22:5(4Z,7Z,10Z,13Z,16Z)/16:0) (SMP0217537)

Organism: Homo sapiens
Category: Metabolite Pathway / Metabolic

Description:
Cardiolipin (CL) is an important component of the inner mitochondrial membrane where it constitutes about 20% of the total lipid composition. It is essential for the optimal function of numerous enzymes that are involved in mitochondrial energy metabolism (Wikipedia). Cardiolipin biosynthesis occurs mainly in the mitochondria, but there also exists an alternative synthesis route for CDP-diacylglycerol that takes place in the endoplasmic reticulum. This second route may supplement this pathway. All membrane-localized enzymes are coloured dark green in the image. First, dihydroxyacetone phosphate (or glycerone phosphate) from glycolysis is used by the cytosolic enzyme glycerol-3-phosphate dehydrogenase [NAD(+)] to synthesize sn-glycerol 3-phosphate. Second, the mitochondrial outer membrane enzyme glycerol-3-phosphate acyltransferase esterifies an acyl-group to the sn-1 position of sn-glycerol 3-phosphate to form 1-acyl-sn-glycerol 3-phosphate (lysophosphatidic acid or LPA). Third, the enzyme 1-acyl-sn-glycerol-3-phosphate acyltransferase converts LPA into phosphatidic acid (PA or 1,2-diacyl-sn-glycerol 3-phosphate) by esterifying an acyl-group to the sn-2 position of the glycerol backbone. PA is then transferred to the inner mitochondrial membrane to continue cardiolipin synthesis. Fourth, magnesium-dependent phosphatidate cytidylyltransferase catalyzes the conversion of PA into CDP-diacylglycerol. Fifth, CDP-diacylglycerol--glycerol-3-phosphate 3-phosphatidyltransferase synthesizes phosphatidylglycerophosphate (PGP). Sixth, phosphatidylglycerophosphatase and protein-tyrosine phosphatase dephosphorylates PGP to form phosphatidylglycerol (PG). Last, cardiolipin synthase catalyzes the synthesis of cardiolipin by transferring a phosphatidyl group from a second CDP-diacylglycerol to PG. It requires a divalent metal cation cofactor.

References:
PMID 16678169, PMID 21173190, PMID 22409430, PMID 18238778, PMID 16460752, PMID 24549054, PMID 7772607, PMID 14702039, PMID 17974005